A KEGG organism pathway
Organism: Staphylococcus aureus subsp. aureus CN1 (CA-MRSA) (Prokaryotes > Bacteria > Bacilli > Staphylococcus)
Projected from a reference pathway through KEGG orthologs, so not all of it need apply to this organism.

Genes
  SAKOR_02489: Fibronectin-binding protein fnbA [K13732]
  SAKOR_02488: Fibronectin-binding protein fnbB [K13733]

The pathway described above: Bacterial invasion of epithelial cells - Staphylococcus aureus subsp. aureus CN1 (CA-MRSA)
KEGG pathway saun05100
Class: Human Diseases > Infectious disease: bacterial
